One subsystem of AGORA 1.03 Roseburia intestinalis L1-82, a genome-scale metabolic model of Roseburia intestinalis L1-82: 8 reactions and 15 genes.

- 5-amino-1-(5-phospho-D-ribosyl)imidazole + Water => 4-Amino-5-hydroxymethyl-2-methylpyrimidine + glycolaldehyde + 0.5 O2 + hydrogenphosphate in the cytosol. 4-amino-5-hydroxymethyl-2-methylpyrimidine synthetase, encoded by 536231.5.peg.3073.
- 4-Amino-5-hydroxymethyl-2-methylpyrimidine + ATP => 4-Amino-2-methyl-5-phosphomethylpyrimidine + ADP + proton in the cytosol. hydroxymethylpyrimidine kinase (ATP) (EC 2.7.1.49), encoded by 536231.5.peg.773.
- 4-Amino-2-methyl-5-phosphomethylpyrimidine + ATP => 2-Methyl-4-amino-5-hydroxymethylpyrimidine diphosphate + ADP in the cytosol. phosphomethylpyrimidine kinase (EC 2.7.4.7), encoded by 536231.5.peg.773.
- 2-Methyl-4-amino-5-hydroxymethylpyrimidine diphosphate + 4-Methyl-5-(2-phosphoethyl)-thiazole + proton => Diphosphate + Thiamin monophosphate in the cytosol. thiamine-phosphate diphosphorylase (EC 2.5.1.3), encoded by 536231.5.peg.2304 and 536231.5.peg.2437.
- 5-amino-1-(5-phospho-D-ribosyl)imidazole + Water + Nicotinamide adenine dinucleotide => 4-Amino-2-methyl-5-phosphomethylpyrimidine + 2 Formate + 3 proton + Nicotinamide adenine dinucleotide - reduced in the cytosol. 4-amino-2-methyl-5-phosphomethylpyrimidine synthetase, encoded by 536231.5.peg.3073.
- 4-Methyl-5-(2-hydroxyethyl)-thiazole + ATP => 4-Methyl-5-(2-phosphoethyl)-thiazole + ADP + proton in the cytosol. hydroxyethylthiazole kinase (EC 2.7.1.50), encoded by 536231.5.peg.2438.
- ATP + L-cysteine + 1-deoxy-D-xylulose 5-phosphate + L-tyrosine => 4-Hydroxy-benzyl alcohol + 4-Methyl-5-(2-phosphoethyl)-thiazole + L-alanine + AMP + carbon dioxide + Water + proton + Diphosphate in the cytosol. thiazole phosphate synthesis, encoded by (536231.5.peg.160 and 536231.5.peg.1836 and 536231.5.peg.2302 and 536231.5.peg.2303) or (536231.5.peg.160 and 536231.5.peg.1856 and 536231.5.peg.2302 and 536231.5.peg.2303) or (536231.5.peg.160 and 536231.5.peg.2302 and 536231.5.peg.2303 and 536231.5.peg.2507 and 536231.5.peg.3340) or (536231.5.peg.160 and 536231.5.peg.2302 and 536231.5.peg.2303 and 536231.5.peg.2545) or (536231.5.peg.160 and 536231.5.peg.2302 and 536231.5.peg.2303 and 536231.5.peg.313).
- ATP + Thiamin => AMP + proton + Thiamine diphosphate in the cytosol. Thiamin Pyrophosphokinase (Ec 2.7.6.2), encoded by 536231.5.peg.3668.

Genes: 536231.5.peg.3073, 536231.5.peg.2438, 536231.5.peg.773, 536231.5.peg.160, 536231.5.peg.1836, 536231.5.peg.2302, 536231.5.peg.2303, 536231.5.peg.1856, 536231.5.peg.2507, 536231.5.peg.3340, 536231.5.peg.2545, 536231.5.peg.313, 536231.5.peg.3668, 536231.5.peg.2304, 536231.5.peg.2437

Subsystem: Thiamine metabolism